Pathway: Fructose and mannose metabolism - Dokdonia sp. Dokd-P16
KEGG pathway dod00051
Organism: Dokdonia sp. Dokd-P16 (Prokaryotes > Bacteria > Bacteroidota > Dokdonia)
Projected from a reference pathway through KEGG orthologs, so not all of it need apply to this organism.
Class: Metabolism > Carbohydrate metabolism

GDP-Man biosynthesis, Fru-6P => GDP-Man (module M01000, complete in this genome)
1. D-Fructose 6-phosphate <=> D-Mannose 6-phosphate. D-Mannose 6-phosphate <=> D-Fructose 6-phosphate (R00772, EC 5.3.1.8). Catalysed by mannose-6-phosphate isomerase: DCS32_15615, DCS32_04245.
2. D-Mannose 6-phosphate <=> D-Mannose 1-phosphate (R01818, EC 5.4.2.8). Catalysed by phosphomannomutase: glmM (DCS32_13260).
3. D-Mannose 1-phosphate => GDP-mannose. GTP + D-Mannose 1-phosphate <=> Diphosphate + GDP-mannose (R00885, EC 2.7.7.13). Catalysed by mannose-1-phosphate guanylyltransferase: DCS32_09220.

GDP-L-Fuc biosynthesis, GDP-Man => GDP-L-Fuc (module M01016, complete in this genome)
1. GDP-mannose => GDP-4-dehydro-6-deoxy-D-mannose. GDP-mannose <=> GDP-4-dehydro-6-deoxy-D-mannose + H2O (R00888, EC 4.2.1.47). Catalysed by GDPmannose 4,6-dehydratase: gmd (DCS32_06035).
2. GDP-4-dehydro-6-deoxy-D-mannose => GDP-L-fucose. GDP-L-fucose + NADP+ <=> GDP-4-dehydro-6-deoxy-D-mannose + NADPH + H+ (R05692, EC 1.1.1.271). Catalysed by GDP-L-fucose synthase: DCS32_06030.

Further reactions
- D-Fructose => D-Fructose 6-phosphate. ATP + D-Fructose <=> ADP + D-Fructose 6-phosphate (R00760, EC 2.7.1.4). Catalysed by fructokinase: DCS32_04770, DCS32_04095.
- D-Fructose 6-phosphate => D-Fructose 1,6-bisphosphate. ATP + D-Fructose 6-phosphate <=> ADP + D-Fructose 1,6-bisphosphate (R00756, EC 2.7.1.11). Catalysed by 6-phosphofructokinase 1: pfkA (DCS32_13120).
- D-Fructose 1,6-bisphosphate => D-Fructose 6-phosphate. D-Fructose 1,6-bisphosphate + H2O <=> D-Fructose 6-phosphate + Orthophosphate (R00762, EC 3.1.3.11). Catalysed by fructose-1,6-bisphosphatase I: DCS32_07150.
- D-Fructose 1,6-bisphosphate <=> D-Glyceraldehyde 3-phosphate. D-Fructose 1,6-bisphosphate <=> Glycerone phosphate + D-Glyceraldehyde 3-phosphate (R01068, EC 4.1.2.13). Catalysed by fructose-bisphosphate aldolase, class II: DCS32_09650.
- D-Glyceraldehyde 3-phosphate <=> Glycerone phosphate (R01015, EC 5.3.1.1). Catalysed by triosephosphate isomerase (TIM): DCS32_01360.
- D-Fructose 1-phosphate <=> Glycerone phosphate + D-Glyceraldehyde (R02568, EC 4.1.2.13). Catalysed by fructose-bisphosphate aldolase, class II: DCS32_09650.
- (Alginate)n <=> Oligouronide with 4-deoxy-alpha-L-erythro-hex-4-enopyranuronosyl group (R03706, EC 4.2.2.3). Catalysed by poly(beta-D-mannuronate) lyase: DCS32_10560.
- Fructan => D-Fructose. Fructan(n+1) + H2O <=> D-Fructose + Fructan(n) (R00879, EC 3.2.1.80). Catalysed by fructan beta-fructosidase: DCS32_04760.
- alpha-D-Glucose <=> D-Fructose (R00878, EC 5.3.1.5). Catalysed by xylose isomerase: xylA (DCS32_10655).
- D-Allose 6-phosphate <=> D-Allulose 6-phosphate (R09030, EC 5.3.1.6). Catalysed by ribose 5-phosphate isomerase B: rpiB (DCS32_06195).

Modules complete in this genome
- GDP-L-Fuc biosynthesis, GDP-Man => GDP-L-Fuc (M01016)
- GDP-Man biosynthesis, Fru-6P => GDP-Man (M01000)
